# De Novo Triacylglycerol Biosynthesis TG(20:0/13:0/i-17:0) (SMP0033644, PW034546)

Organism: Homo sapiens
Category: Metabolic

## Description
A triglyceride (TG, triacylglycerol, TAG, or triacylglyceride) is an ester derived from glycerol and three fatty acids. Triglycerides are the main constituents of body fat in humans and other animals, as well as vegetable fat. They are also present in the blood to enable the bidirectional transference of adipose fat and blood glucose from the liver, and are a major component of human skin oils. (Wikipedia) De novo biosynthesis of triglycerides is also known as the phosphatidic acid pathway, and it is mainly associated with the liver and adipose tissue. All membrane-localized enzymes are coloured dark green in the image. First, dihydroxyacetone phosphate (or glycerone phosphate) from glycolysis is used by the cytosolic enzyme glycerol-3-phosphate dehydrogenase [NAD(+)] to synthesize sn-glycerol 3-phosphate. Second, the mitochondrial outer membrane enzyme glycerol-3-phosphate acyltransferase esterifies an acyl-group to the sn-1 position of sn-glycerol 3-phosphate to form 1-acyl-sn-glycerol 3-phosphate (lysophosphatidic acid or LPA). The next three steps are localized to the endoplasmic reticulum membrane. The enzyme 1-acyl-sn-glycerol-3-phosphate acyltransferase converts LPA into phosphatidic acid (1,2-diacyl-sn-glycerol 3-phosphate) by esterifying an acyl-group to the sn-2 position of the glycerol backbone. Next, magnesium-dependent phosphatidate phosphatase catalyzes the conversion of phosphatidic acid into diacylglycerol. Last, the enzyme diacylglycerol O-acyltransferase synthesizes triacylglycerol from diacylglycerol and a fatty acyl-CoA.

## Reactions
1. NADH + Dihydroxyacetone phosphate + Hydrogen Ion => NAD + Glycerol 3-phosphate; enzyme: Glycerol-3-phosphate dehydrogenase [NAD(+)], cytoplasmic (GPD1)
2. Eicosanoyl-CoA + Glycerol 3-phosphate => Coenzyme A + LPA(20:0/0:0); enzyme: Glycerol-3-phosphate acyltransferase 1, mitochondrial (GPAM)
3. LPA(20:0/0:0) + Tridecanoyl-CoA => Coenzyme A + PA(20:0/13:0); enzyme: 1-acyl-sn-glycerol-3-phosphate acyltransferase alpha (AGPAT1)
4. Water + PA(20:0/13:0) => Phosphate + DG(20:0/13:0/0:0); enzyme: Phosphatidate phosphatase LPIN1 (LPIN1)
5. Isoheptadecanoyl-CoA + DG(20:0/13:0/0:0) => Coenzyme A + TG(20:0/13:0/i-17:0); enzyme: Diacylglycerol O-acyltransferase 1 (DGAT1)

## Linked pathways
Glycolysis via Dihydroxyacetone phosphate

## Proteins
Glycerol-3-phosphate acyltransferase 1, mitochondrial (GPAM, Q9HCL2); Glycerol-3-phosphate dehydrogenase [NAD(+)], cytoplasmic (GPD1, P21695); 1-acyl-sn-glycerol-3-phosphate acyltransferase alpha (AGPAT1, Q99943); Diacylglycerol O-acyltransferase 1 (DGAT1, O75907); Phosphatidate phosphatase LPIN1 (LPIN1, Q14693)

## Metabolites
Coenzyme A; DG(20:0/13:0/0:0); Dihydroxyacetone phosphate; Eicosanoyl-CoA; Glycerol 3-phosphate; Hydrogen Ion; Isoheptadecanoyl-CoA; LPA(20:0/0:0); NAD; NADH; PA(20:0/13:0); Phosphate; TG(20:0/13:0/i-17:0); Tridecanoyl-CoA; Water

## References
PMID 18238778, PMID 21873652, PMID 16214399, PMID 8944226, PMID 24549054, PMID 7772607, PMID 14702039, PMID 17974005